Model Exported from COBRA Toolbox (CarolinSchulte/bacteroid-metabolism), a genome-scale metabolic model of an organism or community that the file does not name: subsystems with one or two reactions

1. L-alanine dehydrogenase, EC 1.4.1.1
   NADH + NH3 + Pyruvate + H+ → H2O + NAD + L-Alanine  (cytosol_0)
   Genes: RL_RS10215
   Note: AldA detected in bacteroid proteome
Subsystem: Alanine metabolism

1. glycerol-3-phosphate dehydrogenase (NADP), EC 1.1.1.261
   NADP + Glycerol-3-phosphate ⇌ NADPH + H+ + Glycerone-phosphate  (cytosol_0)
   Genes: RL_RS23155
   Note: gpsA essential for bacteroids according to Wheatley et al. 2020
2. glycerolipid synthesis (lumped reaction)
   H2O + ATP + 2 Glycerol-3-phosphate + hexadecanoyl-acp + palmitoleoyl-ACP → Phosphate + PPi + AMP + H+ + 2 ACP + Phosphatidylglycerol-1-palmitoleoyl-2-palmitic  (cytosol_0)
   Genes: RL_RS08490 and RL_RS09035 and RL_RS22345 and RL_RS11530 and RL_RS08220 and unknown gene
   Note: Insertions in RL_RS08490 and RL_RS11530 cause growth defects on minimal media according to Wheatley et al. 2017; insertions in RL_RS09035 and RL_RS22345 detrimental for bacteroids according to Wheatley et al. 2020; glycerolipids synthesized by bacteroids according to Terpolilli et al. 2016
Subsystem: Lipid metabolism - glycerolipids

1. myo-inositol catabolism (lumped reaction)
   ATP + 2 NAD + CoA + L-Inositol → 2 NADH + ADP + CO2 + Acetyl-CoA + 3 H+ + Glycerone-phosphate  (cytosol_0)
   Genes: RL_RS18660 and RL_RS07755 and RL_RS07760 and RL_RS07750 and RL_RS07765 and unknown gene and RL_RS04070
   Note: All proteins detected in bacteroid proteome; insertions in iolA detrimental for bacteroids according to Wheatley et al. 2020, however, this may be due to a competitive disadvantage according to Fry et al. 2001
Subsystem: myo-inositol catabolism

1. Ferredoxin:NADP+ oxidoreductase, EC 1.18.1.2
   NADP + H+ + 2 Reducedferredoxin ⇌ NADPH + 2 Oxidizedferredoxin  (cytosol_0)
   Genes: RL_RS12225 and unknown gene
2. nitrogenase, EC 1.18.6.1
   16 H2O + 16 ATP + N2 + 8 Reducedferredoxin → 16 ADP + 16 Phosphate + 2 NH3 + 6 H+ + 8 Oxidizedferredoxin + H2  (cytosol_0)
   Genes: RL_RS28180 and RL_RS28175 and RL_RS28185 and RL_RS28365 and RL_RS28370 and RL_RS28375 and RL_RS28380 and RL_RS28355 and RL_RS28165 and RL_RS28170 and RL_RS23775 and RL_RS13295 and RL_RS13290 and RL_RS13310 and RL_RS13040
   Note: All proteins either increased in abundance in bacteroid proteome, or genes strongly up-regulated, or both; genes also identified as essential for bacteroids according to Wheatley et al. 2020
Subsystem: Nitrogen fixation

1. carbamoyl phosphate synthase, EC 6.3.5.5
   H2O + 2 ATP + L-Glutamine + H2CO3 → 2 ADP + Phosphate + L-Glutamate + 2 H+ + Carbamoylphosphate  (cytosol_0)
   Genes: RL_RS17615 and RL_RS17575
   Note: CarB and CarA detected in bacteroid proteome; both genes essential for growth on minimal media according to Wheatley et al. 2017
Subsystem: Pyrimidine metabolism

1. trans-Dec-2-enoyl-ACP isomerase, EC 5.3.3.14
   (2E)-Decenoyl-[acp] ⇌ cis-3-Decenoyl-[acyl-carrier protein]  (cytosol_0)
   Genes: RL_RS00625
   Note: FabA detected in bacteroid proteome; insertions cause growth defects on minimal media according to Wheatley et al. (2017)
2. unsaturated fatty acid synthesis (lumped reaction)
   3 NADH + 3 NADPH + 9 H+ + 3 Malonyl-acyl-carrierprotein- + cis-3-Decenoyl-[acyl-carrier protein] → 3 H2O + 3 NAD + 3 NADP + 3 CO2 + 3 ACP + palmitoleoyl-ACP  (cytosol_0)
   Genes: RL_RS00630 and RL_RS08080 and RL_RS14540 and RL_RS11550 and RL_RS00635 and RL_RS05255 and RL_RS14530 and RL_RS14535 and RL_RS08090
   Note: FabB, FabF1, FabF2, FabG1, FabI1, FabI2 detected in bacteroid proteome; fabZ gene 3-fold up-regulated; insertions in all genes cause growth defects on minimal media according to Wheatley et al. 2017
Subsystem: Lipid metabolism - unsaturated fatty acids